One subsystem of AGORA2 Escherichia coli KTE61, a genome-scale metabolic model of Escherichia coli KTE61, version 2.01: 15 reactions and 22 genes.

1. 4-amino-5-hydroxymethyl-2-methylpyrimidine synthetase
   5-amino-1-(5-phospho-D-ribosyl)imidazole + H2O => 4-Amino-5-hydroxymethyl-2-methylpyrimidine + glycolaldehyde + 0.5 O2 + phosphate  (cytosol)
   Genes: A1SU_RS01465

2. hydroxymethylpyrimidine kinase (ATP), EC 2.7.1.49
   4-Amino-5-hydroxymethyl-2-methylpyrimidine + ATP => 4-Amino-2-methyl-5-phosphomethylpyrimidine + ADP + H+  (cytosol)
   Genes: A1SU_RS11720

3. phosphomethylpyrimidine kinase, EC 2.7.4.7
   4-Amino-2-methyl-5-phosphomethylpyrimidine + ATP => 2-Methyl-4-amino-5-hydroxymethylpyrimidine diphosphate + ADP  (cytosol)
   Genes: 1182668.3.2334_18.peg

4. thiamine-phosphate diphosphorylase, EC 2.5.1.3
   2-Methyl-4-amino-5-hydroxymethylpyrimidine diphosphate + 4-Methyl-5-(2-phosphoethyl)-thiazole + H+ => Diphosphate + Thiamin monophosphate  (cytosol)
   Genes: A1SU_RS01470

5. Thiamin Phosphatase, EC 3.1.3.1, 3.1.3.100, 3.1.3.2
   H2O + Thiamin monophosphate => phosphate + Thiamin  (cytosol)

6. thiamine kinase, EC 2.7.1.89
   ATP + Thiamin => ADP + H+ + Thiamin monophosphate  (cytosol)
   Genes: A1SU_RS16755 or WP_001116592.1

7. thiamine-phosphate kinase, EC 2.7.4.16
   ATP + Thiamin monophosphate => ADP + Thiamine diphosphate  (cytosol)
   Genes: A1SU_RS20155 or WP_000742109.1

8. Thiamine-phosphate diphosphorylase
   2-Methyl-4-amino-5-hydroxymethylpyrimidine diphosphate + 4-Methyl-5-[2-(phosphonooxy)ethyl]-1,3-thiazole-2-carboxylate + 2 H+ <=> CO2 + Diphosphate + Thiamin monophosphate  (cytosol)
   Genes: 1182668.3.4504_5.peg

9. thiaminase, EC 3.5.99.2
   H2O + Thiamin => 4-Amino-5-hydroxymethyl-2-methylpyrimidine + 4-Methyl-5-(2-hydroxyethyl)-thiazole + H+  (cytosol)
   Genes: WP_000766900.1 or WP_001237072.1 or A1SU_RS19045

10. hydroxyethylthiazole kinase, EC 2.7.1.50
   4-Methyl-5-(2-hydroxyethyl)-thiazole + ATP => 4-Methyl-5-(2-phosphoethyl)-thiazole + ADP + H+  (cytosol)
   Genes: A1SU_RS11715 or WP_001195564.1

11. 4-amino-2-methyl-5-phosphomethylpyrimidine synthetase
   5-amino-1-(5-phospho-D-ribosyl)imidazole + H2O + NAD+ => 4-Amino-2-methyl-5-phosphomethylpyrimidine + 2 Formate + 3 H+ + NADH  (cytosol)

12. 4-amino-2-methyl-5-phosphomethylpyrimidine synthetase
   5-amino-1-(5-phospho-D-ribosyl)imidazole + S-Adenosyl-L-methionine => 4-Amino-2-methyl-5-phosphomethylpyrimidine + carbon monoxide + 5-Deoxyadenosine + Formate + 2 H+ + L-methionine  (cytosol)
   Genes: 1182668.3.4505_16.peg

13. tRNA uracil 4-sulfurtransferase
   Adenylyl-[ThiS protein] + S-sulfanylcysteine-[IscS protein] + NADPH <=> AMP + HS-[IscS protein] + NADP+ + Thiocarboxy-[ThiS protein]  (cytosol)
   Genes: 1182668.3.562_15.peg

14. Thiazole synthase
   1-deoxy-D-xylulose 5-phosphate + Iminoglycine + Thiocarboxy-[ThiS protein] <=> 2-[(2R,5Z)-2-Carboxy-4-methylthiazol-5(2H)-ylidene]ethyl phosphate + 2 H2O + H+ + [ThiS protein]  (cytosol)
   Genes: 1182668.3.4501.peg

15. thiazole phosphate synthesis
   ATP + L-cysteine + 1-deoxy-D-xylulose 5-phosphate + L-tyrosine => 4-Hydroxy-benzyl alcohol + 4-Methyl-5-(2-phosphoethyl)-thiazole + L-alanine + AMP + CO2 + H2O + H+ + Diphosphate  (cytosol)
   Genes: (A1SU_RS14640 or A1SU_RS01475) and unknown gene and WP_000577988.1 and A1SU_RS01480 and unknown gene and A1SU_RS01485

Subsystem: Thiamine metabolism